Nitrogen metabolism in Staphylococcus aureus 08BA02176
Subsystem of 1229492.3 (emmamglass/PATHGENN), a genome-scale metabolic model of Staphylococcus aureus 08BA02176. It holds 4 reactions and 12 genes.
The model file names no subsystems; reactions are grouped by the subsystem or pathway that their identifiers have in BiGG, VMH, KEGG or MetaCyc, so a group may be only a fragment of its pathway.
Gene identifiers with a prefix, such as mfs:MFS40622_1279, appear to be sequence matches in KEGG and can belong to other species.

1. reduced ferredoxin:dinitrogen oxidoreductase (ATP-hydrolysing), EC 1.18.6.1
   N2 + 8 Reducedferredoxin + 16 H2O + 16 ATP ⇌ 8 Oxidizedferredoxin + H2 + 16 ADP + 16 Phosphate + 2 NH3 + 6 H+  (cytosol)
   Genes: mfs:MFS40622_1279

2. ethylnitronate:oxygen 2-oxidoreductase (nitrite-forming), EC 1.13.12.16
   Ethylnitronate + O2 + H+ + FMNH2 ⇌ H2O + FMN + Acetaldehyde + Nitrite  (cytosol)
   Genes: sug:SAPIG0904

3. ammonium-hydroxide:NADP+ oxidoreductase, EC 1.7.1.4
   Nitrite + 3 NADH + 4 H+ → NH4OH + H2O + 3 NAD  (cytosol)
   Genes: sud:ST398NM01_2453 or tma:TM0754 or psyt:DSAG12_01131 or sar:SAR2488

4. ATP:carbamate phosphotransferase, EC 2.7.2.2
   Carbamate + ATP ⇌ ADP + Carbamoylphosphate  (cytosol)
   Genes: haxi:HAALTHF_04080n or sug:SAPIG1199 or sug:SAPIG1164 or sud:ST398NM01_1200 or aarg:Aargi30884_09510 or suu:M013TW_2613